One subsystem of pcSecYeast_NG (edkerk/pcSecYeastSpecies), a genome-scale metabolic model of Saccharomyces cerevisiae S288C: 9715 reactions and 290 genes (part 42 of 43).
The model file names no subsystems; reactions are grouped by the subsystem or pathway that their identifiers have in BiGG, VMH, KEGG or MetaCyc, so a group may be only a fragment of its pathway.

reaction | equation | compartment | EC | gene rule | PMID
L-proline transport | H+ [extracellular] + L-proline [extracellular] => H+ [cytoplasm] + L-proline [cytoplasm] | several | - | GAP1 | -
L-proline transport | H+ [cytoplasm] + L-proline [cytoplasm] => H+ [extracellular] + L-proline [extracellular] | several | - | GAP1 | -
L-proline transport | H+ [extracellular] + L-proline [extracellular] => H+ [cytoplasm] + L-proline [cytoplasm] | several | - | PUT4 | -
L-proline transport | H+ [cytoplasm] + L-proline [cytoplasm] => H+ [extracellular] + L-proline [extracellular] | several | - | PUT4 | -
L-proline transport | L-proline [cytoplasm] <=> L-proline [mitochondrion] | several | - | - | -
L-serine transport | H+ [extracellular] + L-serine [extracellular] => H+ [cytoplasm] + L-serine [cytoplasm] | several | - | AGP1 | -
L-serine transport | H+ [cytoplasm] + L-serine [cytoplasm] => H+ [extracellular] + L-serine [extracellular] | several | - | AGP1 | -
L-serine transport | H+ [extracellular] + L-serine [extracellular] => H+ [cytoplasm] + L-serine [cytoplasm] | several | - | GNP1 | -
L-serine transport | H+ [cytoplasm] + L-serine [cytoplasm] => H+ [extracellular] + L-serine [extracellular] | several | - | GNP1 | -
L-serine transport | H+ [extracellular] + L-serine [extracellular] => H+ [cytoplasm] + L-serine [cytoplasm] | several | - | AGP3 | -
L-serine transport | H+ [cytoplasm] + L-serine [cytoplasm] => H+ [extracellular] + L-serine [extracellular] | several | - | AGP3 | -
L-serine transport | H+ [extracellular] + L-serine [extracellular] => H+ [cytoplasm] + L-serine [cytoplasm] | several | - | GAP1 | -
L-serine transport | H+ [cytoplasm] + L-serine [cytoplasm] => H+ [extracellular] + L-serine [extracellular] | several | - | GAP1 | -
L-serine transport | H+ [extracellular] + L-serine [extracellular] => H+ [cytoplasm] + L-serine [cytoplasm] | several | - | DIP5 | -
L-serine transport | H+ [cytoplasm] + L-serine [cytoplasm] => H+ [extracellular] + L-serine [extracellular] | several | - | DIP5 | -
L-serine transport | H+ [extracellular] + L-serine [extracellular] => H+ [cytoplasm] + L-serine [cytoplasm] | several | - | TMS1 | -
L-serine transport | H+ [cytoplasm] + L-serine [cytoplasm] => H+ [extracellular] + L-serine [extracellular] | several | - | TMS1 | -
L-serine transport | L-serine [cytoplasm] => L-serine [endoplasmic reticulum] | several | - | GAP1 | -
L-serine transport | L-serine [endoplasmic reticulum] => L-serine [cytoplasm] | several | - | GAP1 | -
serine transport | L-serine [cytoplasm] => L-serine [mitochondrion] | several | - | GNP1 | -
serine transport | L-serine [mitochondrion] => L-serine [cytoplasm] | several | - | GNP1 | -
L-serine transport, cytoplasm-ER membrane | L-serine [cytoplasm] => L-serine [endoplasmic reticulum membrane] | several | - | GAP1 | -
L-serine transport, cytoplasm-ER membrane | L-serine [endoplasmic reticulum membrane] => L-serine [cytoplasm] | several | - | GAP1 | -
L-threonine transport | H+ [extracellular] + L-threonine [extracellular] => H+ [cytoplasm] + L-threonine [cytoplasm] | several | - | TAT1 | -
L-threonine transport | H+ [cytoplasm] + L-threonine [cytoplasm] => H+ [extracellular] + L-threonine [extracellular] | several | - | TAT1 | -
L-threonine transport | H+ [extracellular] + L-threonine [extracellular] => H+ [cytoplasm] + L-threonine [cytoplasm] | several | - | AGP1 | -
L-threonine transport | H+ [cytoplasm] + L-threonine [cytoplasm] => H+ [extracellular] + L-threonine [extracellular] | several | - | AGP1 | -
L-threonine transport | H+ [extracellular] + L-threonine [extracellular] => H+ [cytoplasm] + L-threonine [cytoplasm] | several | - | BAP3 | -
L-threonine transport | H+ [cytoplasm] + L-threonine [cytoplasm] => H+ [extracellular] + L-threonine [extracellular] | several | - | BAP3 | -
L-threonine transport | H+ [extracellular] + L-threonine [extracellular] => H+ [cytoplasm] + L-threonine [cytoplasm] | several | - | GNP1 | -
L-threonine transport | H+ [cytoplasm] + L-threonine [cytoplasm] => H+ [extracellular] + L-threonine [extracellular] | several | - | GNP1 | -
L-threonine transport | H+ [extracellular] + L-threonine [extracellular] => H+ [cytoplasm] + L-threonine [cytoplasm] | several | - | GAP1 | -
L-threonine transport | H+ [cytoplasm] + L-threonine [cytoplasm] => H+ [extracellular] + L-threonine [extracellular] | several | - | GAP1 | -
threonine transport | L-threonine [cytoplasm] => L-threonine [mitochondrion] | several | - | GNP1 | -
L-threonine transport, vacuoluar | L-threonine [cytoplasm] <=> L-threonine [vacuole] | several | - | - | -
L-tryptophan transport | H+ [extracellular] + L-tryptophan [extracellular] => H+ [cytoplasm] + L-tryptophan [cytoplasm] | several | - | BAP2 | -
L-tryptophan transport | H+ [cytoplasm] + L-tryptophan [cytoplasm] => H+ [extracellular] + L-tryptophan [extracellular] | several | - | BAP2 | -
L-tryptophan transport | H+ [extracellular] + L-tryptophan [extracellular] => H+ [cytoplasm] + L-tryptophan [cytoplasm] | several | - | TAT1 | -
L-tryptophan transport | H+ [cytoplasm] + L-tryptophan [cytoplasm] => H+ [extracellular] + L-tryptophan [extracellular] | several | - | TAT1 | -
L-tryptophan transport | H+ [extracellular] + L-tryptophan [extracellular] => H+ [cytoplasm] + L-tryptophan [cytoplasm] | several | - | BAP3 | -
L-tryptophan transport | H+ [cytoplasm] + L-tryptophan [cytoplasm] => H+ [extracellular] + L-tryptophan [extracellular] | several | - | BAP3 | -
L-tryptophan transport | H+ [extracellular] + L-tryptophan [extracellular] => H+ [cytoplasm] + L-tryptophan [cytoplasm] | several | - | GAP1 | -
L-tryptophan transport | H+ [cytoplasm] + L-tryptophan [cytoplasm] => H+ [extracellular] + L-tryptophan [extracellular] | several | - | GAP1 | -
L-tryptophan transport | H+ [extracellular] + L-tryptophan [extracellular] => H+ [cytoplasm] + L-tryptophan [cytoplasm] | several | - | TAT2 | -
L-tryptophan transport | H+ [cytoplasm] + L-tryptophan [cytoplasm] => H+ [extracellular] + L-tryptophan [extracellular] | several | - | TAT2 | -
tryptophan transport | L-tryptophan [cytoplasm] => L-tryptophan [mitochondrion] | several | - | - | -
L-tyrosine transport | L-tyrosine [vacuole] => L-tyrosine [cytoplasm] | several | - | ATG22 | -
L-tyrosine transport | L-tyrosine [cytoplasm] => L-tyrosine [vacuole] | several | - | ATG22 | -
L-tyrosine transport | H+ [vacuole] + L-tyrosine [vacuole] => H+ [cytoplasm] + L-tyrosine [cytoplasm] | several | - | AVT3 | -
L-tyrosine transport | L-tyrosine [cytoplasm] + H+ [vacuole] => H+ [cytoplasm] + L-tyrosine [vacuole] | several | - | VBA2 | -
L-tyrosine transport | H+ [vacuole] + L-tyrosine [vacuole] => H+ [cytoplasm] + L-tyrosine [cytoplasm] | several | - | AVT4 | -
L-tyrosine transport | L-tyrosine [cytoplasm] + H+ [vacuole] => H+ [cytoplasm] + L-tyrosine [vacuole] | several | - | AVT1 | -
L-tyrosine transport | H+ [cytoplasm] + L-tyrosine [cytoplasm] => H+ [extracellular] + L-tyrosine [extracellular] | several | - | BAP2 | -
L-tyrosine transport | H+ [extracellular] + L-tyrosine [extracellular] => H+ [cytoplasm] + L-tyrosine [cytoplasm] | several | - | BAP2 | -
L-tyrosine transport | H+ [cytoplasm] + L-tyrosine [cytoplasm] => H+ [extracellular] + L-tyrosine [extracellular] | several | - | TAT1 | -
L-tyrosine transport | H+ [extracellular] + L-tyrosine [extracellular] => H+ [cytoplasm] + L-tyrosine [cytoplasm] | several | - | TAT1 | -
L-tyrosine transport | H+ [cytoplasm] + L-tyrosine [cytoplasm] => H+ [extracellular] + L-tyrosine [extracellular] | several | - | AGP1 | -
L-tyrosine transport | H+ [extracellular] + L-tyrosine [extracellular] => H+ [cytoplasm] + L-tyrosine [cytoplasm] | several | - | AGP1 | -
L-tyrosine transport | H+ [cytoplasm] + L-tyrosine [cytoplasm] => H+ [extracellular] + L-tyrosine [extracellular] | several | - | BAP3 | -
L-tyrosine transport | H+ [extracellular] + L-tyrosine [extracellular] => H+ [cytoplasm] + L-tyrosine [cytoplasm] | several | - | BAP3 | -
L-tyrosine transport | H+ [cytoplasm] + L-tyrosine [cytoplasm] => H+ [extracellular] + L-tyrosine [extracellular] | several | - | GAP1 | -
L-tyrosine transport | H+ [extracellular] + L-tyrosine [extracellular] => H+ [cytoplasm] + L-tyrosine [cytoplasm] | several | - | GAP1 | -
L-tyrosine transport | H+ [cytoplasm] + L-tyrosine [cytoplasm] => H+ [extracellular] + L-tyrosine [extracellular] | several | - | TAT2 | -
L-tyrosine transport | H+ [extracellular] + L-tyrosine [extracellular] => H+ [cytoplasm] + L-tyrosine [cytoplasm] | several | - | TAT2 | -
tyrosine transport | L-tyrosine [cytoplasm] => L-tyrosine [mitochondrion] | several | - | - | -
tyrosine transport | L-tyrosine [cytoplasm] <=> L-tyrosine [peroxisome] | several | - | - | -
L-valine transport | H+ [extracellular] + L-valine [extracellular] => H+ [cytoplasm] + L-valine [cytoplasm] | several | - | BAP2 | -
L-valine transport | H+ [cytoplasm] + L-valine [cytoplasm] => H+ [extracellular] + L-valine [extracellular] | several | - | BAP2 | -
L-valine transport | H+ [extracellular] + L-valine [extracellular] => H+ [cytoplasm] + L-valine [cytoplasm] | several | - | TAT1 | -
L-valine transport | H+ [cytoplasm] + L-valine [cytoplasm] => H+ [extracellular] + L-valine [extracellular] | several | - | TAT1 | -
L-valine transport | H+ [extracellular] + L-valine [extracellular] => H+ [cytoplasm] + L-valine [cytoplasm] | several | - | AGP1 | -
L-valine transport | H+ [cytoplasm] + L-valine [cytoplasm] => H+ [extracellular] + L-valine [extracellular] | several | - | AGP1 | -
L-valine transport | H+ [extracellular] + L-valine [extracellular] => H+ [cytoplasm] + L-valine [cytoplasm] | several | - | BAP3 | -
L-valine transport | H+ [cytoplasm] + L-valine [cytoplasm] => H+ [extracellular] + L-valine [extracellular] | several | - | BAP3 | -
L-valine transport | H+ [extracellular] + L-valine [extracellular] => H+ [cytoplasm] + L-valine [cytoplasm] | several | - | GAP1 | -
L-valine transport | H+ [cytoplasm] + L-valine [cytoplasm] => H+ [extracellular] + L-valine [extracellular] | several | - | GAP1 | -
valine transport | L-valine [cytoplasm] <=> L-valine [mitochondrion] | several | - | - | -
lanosterol transport | lanosterol [extracellular] => lanosterol [cytoplasm] | several | - | PDR11 | -
lanosterol transport | lanosterol [cytoplasm] => lanosterol [extracellular] | several | - | PDR11 | -
lanosterol transport | lanosterol [extracellular] => lanosterol [cytoplasm] | several | - | AUS1 | -
lanosterol transport | lanosterol [cytoplasm] => lanosterol [extracellular] | several | - | AUS1 | -
lanosterol transport, cytoplasm-ER membrane | lanosterol [cytoplasm] <=> lanosterol [endoplasmic reticulum membrane] | several | - | - | -
lanosterol transport, ER membrane-lipid particle | lanosterol [endoplasmic reticulum membrane] <=> lanosterol [lipid particle] | several | - | - | -
nicotinate transport | nicotinate [extracellular] => nicotinate [cytoplasm] | several | - | TNA1 | -
nicotinate transport | nicotinate [cytoplasm] => nicotinate [extracellular] | several | - | TNA1 | -
nicotinate transport | H+ [cytoplasm] + nicotinate [cytoplasm] <=> H+ [mitochondrion] + nicotinate [mitochondrion] | several | - | - | -
pantothenate transport | H+ [extracellular] + (R)-pantothenate [extracellular] => H+ [cytoplasm] + (R)-pantothenate [cytoplasm] | several | - | FEN2 | -
pantothenate transport | H+ [cytoplasm] + (R)-pantothenate [cytoplasm] => H+ [extracellular] + (R)-pantothenate [extracellular] | several | - | FEN2 | -
potassium transport | H+ [extracellular] + potassium [extracellular] => H+ [cytoplasm] + potassium [cytoplasm] | several | - | NHX1 | -
potassium transport | H+ [cytoplasm] + potassium [cytoplasm] => H+ [extracellular] + potassium [extracellular] | several | - | NHX1 | -
potassium transport | H+ [extracellular] + potassium [extracellular] => H+ [cytoplasm] + potassium [cytoplasm] | several | - | TRK1 | -
potassium transport | H+ [cytoplasm] + potassium [cytoplasm] => H+ [extracellular] + potassium [extracellular] | several | - | TRK1 | -
Vacuolar cation-chloride cotransporter 1 (Vacuolar homolog of CCC family protein 1) | potassium [cytoplasm] + sodium [cytoplasm] + chloride [cytoplasm] => sodium [vacuole] + potassium [vacuole] + chloride [vacuole] | several | - | VHC1 | -
Vacuolar cation-chloride cotransporter 1 (Vacuolar homolog of CCC family protein 1) | sodium [vacuole] + potassium [vacuole] + chloride [vacuole] => potassium [cytoplasm] + sodium [cytoplasm] + chloride [cytoplasm] | several | - | VHC1 | -
Anion/proton exchange transporter GEF1 (CLC protein GEF1) (ClC-A) (ClC-Y1) (Voltage-gated chloride channel) [Cleaved into: GEF1 N-terminal; GEF1 C-terminal] | chloride [cytoplasm] => chloride [Golgi] | several | - | GEF1 | -
Anion/proton exchange transporter GEF1 (CLC protein GEF1) (ClC-A) (ClC-Y1) (Voltage-gated chloride channel) [Cleaved into: GEF1 N-terminal; GEF1 C-terminal] | chloride [Golgi] => chloride [cytoplasm] | several | - | GEF1 | -
chloride transport | chloride [cytoplasm] => chloride [extracellular] | several | - | BOR1 | -
chloride transport | chloride [extracellular] => chloride [cytoplasm] | several | - | BOR1 | -
putrescine excretion | putrescine [cytoplasm] => putrescine [extracellular] | several | - | TPO5 | - Closed in the default model.
putrescine transport | H+ [cytoplasm] + putrescine [extracellular] => H+ [extracellular] + putrescine [cytoplasm] | several | - | TPO1 | -
putrescine transport | H+ [extracellular] + putrescine [cytoplasm] => H+ [cytoplasm] + putrescine [extracellular] | several | - | TPO1 | -
putrescine transport | H+ [cytoplasm] + putrescine [extracellular] => H+ [extracellular] + putrescine [cytoplasm] | several | - | TPO4 | -
putrescine transport | H+ [extracellular] + putrescine [cytoplasm] => H+ [cytoplasm] + putrescine [extracellular] | several | - | TPO4 | -
putrescine transport | putrescine [cytoplasm] + H+ [vacuole] => H+ [cytoplasm] + putrescine [vacuole] | several | - | TPO1 | -
putrescine transport | H+ [cytoplasm] + putrescine [vacuole] => putrescine [cytoplasm] + H+ [vacuole] | several | - | TPO1 | -
putrescine transport | putrescine [cytoplasm] + H+ [vacuole] => H+ [cytoplasm] + putrescine [vacuole] | several | - | TPO4 | -
putrescine transport | H+ [cytoplasm] + putrescine [vacuole] => putrescine [cytoplasm] + H+ [vacuole] | several | - | TPO4 | -
pyridoxine symport | H+ [extracellular] + pyridoxine [extracellular] => H+ [cytoplasm] + pyridoxine [cytoplasm] | several | - | TPN1 | -
pyridoxine symport | H+ [cytoplasm] + pyridoxine [cytoplasm] => H+ [extracellular] + pyridoxine [extracellular] | several | - | TPN1 | -
spermidine excretion | spermidine [cytoplasm] => spermidine [extracellular] | several | - | TPO5 | - Closed in the default model.
spermidine transport | H+ [cytoplasm] + spermidine [extracellular] => H+ [extracellular] + spermidine [cytoplasm] | several | - | AGP2 | -
spermidine transport | H+ [extracellular] + spermidine [cytoplasm] => H+ [cytoplasm] + spermidine [extracellular] | several | - | AGP2 | -
spermidine transport | H+ [cytoplasm] + spermidine [extracellular] => H+ [extracellular] + spermidine [cytoplasm] | several | - | DUR3 | -
spermidine transport | H+ [extracellular] + spermidine [cytoplasm] => H+ [cytoplasm] + spermidine [extracellular] | several | - | DUR3 | -
spermidine transport | H+ [cytoplasm] + spermidine [extracellular] => H+ [extracellular] + spermidine [cytoplasm] | several | - | GAP1 | -
spermidine transport | H+ [extracellular] + spermidine [cytoplasm] => H+ [cytoplasm] + spermidine [extracellular] | several | - | GAP1 | -
spermidine transport | H+ [cytoplasm] + spermidine [extracellular] => H+ [extracellular] + spermidine [cytoplasm] | several | - | TPO1 | -
spermidine transport | H+ [extracellular] + spermidine [cytoplasm] => H+ [cytoplasm] + spermidine [extracellular] | several | - | TPO1 | -
spermidine transport | H+ [cytoplasm] + spermidine [extracellular] => H+ [extracellular] + spermidine [cytoplasm] | several | - | TPO4 | -
spermidine transport | H+ [extracellular] + spermidine [cytoplasm] => H+ [cytoplasm] + spermidine [extracellular] | several | - | TPO4 | -
spermidine transport | H+ [cytoplasm] + spermidine [extracellular] => H+ [extracellular] + spermidine [cytoplasm] | several | - | SAM3 | -
spermidine transport | H+ [extracellular] + spermidine [cytoplasm] => H+ [cytoplasm] + spermidine [extracellular] | several | - | SAM3 | -
spermidine transport | spermidine [cytoplasm] + H+ [vacuole] => H+ [cytoplasm] + spermidine [vacuole] | several | - | TPO1 | -
spermidine transport | H+ [cytoplasm] + spermidine [vacuole] => spermidine [cytoplasm] + H+ [vacuole] | several | - | TPO1 | -
spermidine transport | spermidine [cytoplasm] + H+ [vacuole] => H+ [cytoplasm] + spermidine [vacuole] | several | - | TPO4 | -
spermidine transport | H+ [cytoplasm] + spermidine [vacuole] => spermidine [cytoplasm] + H+ [vacuole] | several | - | TPO4 | -
spermine transport | H+ [cytoplasm] + spermine [extracellular] => H+ [extracellular] + spermine [cytoplasm] | several | - | TPO2 | -
spermine transport | H+ [extracellular] + spermine [cytoplasm] => H+ [cytoplasm] + spermine [extracellular] | several | - | TPO2 | -
spermine transport | H+ [cytoplasm] + spermine [extracellular] => H+ [extracellular] + spermine [cytoplasm] | several | - | TPO1 | -
spermine transport | H+ [extracellular] + spermine [cytoplasm] => H+ [cytoplasm] + spermine [extracellular] | several | - | TPO1 | -
spermine transport | H+ [cytoplasm] + spermine [extracellular] => H+ [extracellular] + spermine [cytoplasm] | several | - | TPO4 | -
spermine transport | H+ [extracellular] + spermine [cytoplasm] => H+ [cytoplasm] + spermine [extracellular] | several | - | TPO4 | -
spermine transport | H+ [cytoplasm] + spermine [extracellular] => H+ [extracellular] + spermine [cytoplasm] | several | - | TPO3 | -
spermine transport | H+ [extracellular] + spermine [cytoplasm] => H+ [cytoplasm] + spermine [extracellular] | several | - | TPO3 | -
spermine transport | spermine [cytoplasm] + H+ [vacuole] => H+ [cytoplasm] + spermine [vacuole] | several | - | TPO2 | -
spermine transport | H+ [cytoplasm] + spermine [vacuole] => spermine [cytoplasm] + H+ [vacuole] | several | - | TPO2 | -
spermine transport | spermine [cytoplasm] + H+ [vacuole] => H+ [cytoplasm] + spermine [vacuole] | several | - | TPO1 | -
spermine transport | H+ [cytoplasm] + spermine [vacuole] => spermine [cytoplasm] + H+ [vacuole] | several | - | TPO1 | -
spermine transport | spermine [cytoplasm] + H+ [vacuole] => H+ [cytoplasm] + spermine [vacuole] | several | - | TPO4 | -
spermine transport | H+ [cytoplasm] + spermine [vacuole] => spermine [cytoplasm] + H+ [vacuole] | several | - | TPO4 | -
spermine transport | spermine [cytoplasm] + H+ [vacuole] => H+ [cytoplasm] + spermine [vacuole] | several | - | TPO3 | -
spermine transport | H+ [cytoplasm] + spermine [vacuole] => spermine [cytoplasm] + H+ [vacuole] | several | - | TPO3 | -
urea transport | 2 H+ [extracellular] + urea [extracellular] => 2 H+ [cytoplasm] + urea [cytoplasm] | several | - | DUR3 | -
urea transport | 2 H+ [cytoplasm] + urea [cytoplasm] => 2 H+ [extracellular] + urea [extracellular] | several | - | DUR3 | -
zymosterol transport | zymosterol [extracellular] => zymosterol [cell envelope] | several | - | PDR11 | -
zymosterol transport | zymosterol [cell envelope] => zymosterol [extracellular] | several | - | PDR11 | -
zymosterol transport | zymosterol [extracellular] => zymosterol [cell envelope] | several | - | AUS1 | -
zymosterol transport | zymosterol [cell envelope] => zymosterol [extracellular] | several | - | AUS1 | -
zymosterol transport | zymosterol [cell envelope] => zymosterol [cytoplasm] | several | - | PDR11 | -
zymosterol transport | zymosterol [cytoplasm] => zymosterol [cell envelope] | several | - | PDR11 | -
zymosterol transport | zymosterol [cell envelope] => zymosterol [cytoplasm] | several | - | AUS1 | -
zymosterol transport | zymosterol [cytoplasm] => zymosterol [cell envelope] | several | - | AUS1 | -
zymosterol transport, cytoplasm-ER membrane | zymosterol [cytoplasm] <=> zymosterol [endoplasmic reticulum membrane] | several | - | - | -
zymosterol transport, ER membrane-lipid particle | zymosterol [endoplasmic reticulum membrane] <=> zymosterol [lipid particle] | several | - | - | -
2-isopropylmalate transport | 2-isopropylmalate [cytoplasm] <=> 2-isopropylmalate [extracellular] | several | - | - | -
2-isopropylmalate transport | 2-isopropylmalate [cytoplasm] => 2-isopropylmalate [mitochondrion] | several | - | OAC1 | -
2-isopropylmalate transport | 2-isopropylmalate [mitochondrion] => 2-isopropylmalate [cytoplasm] | several | - | OAC1 | -
D-arabinose transport | D-arabinose [extracellular] => D-arabinose [cytoplasm] | several | - | HXT7 | -
D-arabinose transport | D-arabinose [cytoplasm] => D-arabinose [extracellular] | several | - | HXT7 | -
D-arabinose transport | D-arabinose [extracellular] => D-arabinose [cytoplasm] | several | - | HXT4 | -
D-arabinose transport | D-arabinose [cytoplasm] => D-arabinose [extracellular] | several | - | HXT4 | -
D-sorbitol transport | D-glucitol [extracellular] => D-glucitol [cytoplasm] | several | - | HXT15 | -
D-sorbitol transport | D-glucitol [cytoplasm] => D-glucitol [extracellular] | several | - | HXT15 | -
D-sorbitol transport | D-glucitol [extracellular] => D-glucitol [cytoplasm] | several | - | HXT13 | -
D-sorbitol transport | D-glucitol [cytoplasm] => D-glucitol [extracellular] | several | - | HXT13 | -
D-sorbitol transport | D-glucitol [extracellular] => D-glucitol [cytoplasm] | several | - | HXT16 | -
D-sorbitol transport | D-glucitol [cytoplasm] => D-glucitol [extracellular] | several | - | HXT16 | -
D-sorbitol transport | D-glucitol [extracellular] => D-glucitol [cytoplasm] | several | - | HXT17 | -
D-sorbitol transport | D-glucitol [cytoplasm] => D-glucitol [extracellular] | several | - | HXT17 | -
D-xylose transport | D-xylose [extracellular] => D-xylose [cytoplasm] | several | - | HXT4 | -
D-xylose transport | D-xylose [cytoplasm] => D-xylose [extracellular] | several | - | HXT4 | -
glyoxylate transport | glyoxylate [cytoplasm] => glyoxylate [extracellular] | several | - | AQR1 | -
glyoxylate transport | glyoxylate [extracellular] => glyoxylate [cytoplasm] | several | - | AQR1 | -
glyoxylate transport | glyoxylate [cytoplasm] <=> glyoxylate [peroxisome] | several | - | - | -
L-arabinoase transport | L-arabinose [extracellular] => L-arabinose [cytoplasm] | several | - | HXT7 | -
L-arabinoase transport | L-arabinose [cytoplasm] => L-arabinose [extracellular] | several | - | HXT7 | -
L-arabinoase transport | L-arabinose [extracellular] => L-arabinose [cytoplasm] | several | - | HXT4 | -
L-arabinoase transport | L-arabinose [cytoplasm] => L-arabinose [extracellular] | several | - | HXT4 | -
L-sorbitol transport | L-glucitol [extracellular] => L-glucitol [cytoplasm] | several | - | HXT15 | -
L-sorbitol transport | L-glucitol [cytoplasm] => L-glucitol [extracellular] | several | - | HXT15 | -
L-sorbitol transport | L-glucitol [extracellular] => L-glucitol [cytoplasm] | several | - | HXT13 | -
L-sorbitol transport | L-glucitol [cytoplasm] => L-glucitol [extracellular] | several | - | HXT13 | -
L-sorbitol transport | L-glucitol [extracellular] => L-glucitol [cytoplasm] | several | - | HXT16 | -
L-sorbitol transport | L-glucitol [cytoplasm] => L-glucitol [extracellular] | several | - | HXT16 | -
L-sorbitol transport | L-glucitol [extracellular] => L-glucitol [cytoplasm] | several | - | HXT17 | -
L-sorbitol transport | L-glucitol [cytoplasm] => L-glucitol [extracellular] | several | - | HXT17 | -
L-sorbose transport | L-sorbose [extracellular] => L-sorbose [cytoplasm] | several | - | HXT8 | -
L-sorbose transport | L-sorbose [cytoplasm] => L-sorbose [extracellular] | several | - | HXT8 | -
L-sorbose transport | L-sorbose [extracellular] => L-sorbose [cytoplasm] | several | - | HXT9 | -
L-sorbose transport | L-sorbose [cytoplasm] => L-sorbose [extracellular] | several | - | HXT9 | -
L-sorbose transport | L-sorbose [extracellular] => L-sorbose [cytoplasm] | several | - | HXT16 | -
L-sorbose transport | L-sorbose [cytoplasm] => L-sorbose [extracellular] | several | - | HXT16 | -
L-sorbose transport | L-sorbose [extracellular] => L-sorbose [cytoplasm] | several | - | HXT2 | -
L-sorbose transport | L-sorbose [cytoplasm] => L-sorbose [extracellular] | several | - | HXT2 | -
L-sorbose transport | L-sorbose [extracellular] => L-sorbose [cytoplasm] | several | - | HXT17 | -
L-sorbose transport | L-sorbose [cytoplasm] => L-sorbose [extracellular] | several | - | HXT17 | -
L-sorbose transport | L-sorbose [extracellular] => L-sorbose [cytoplasm] | several | - | HXT11 | -
L-sorbose transport | L-sorbose [cytoplasm] => L-sorbose [extracellular] | several | - | HXT11 | -
L-sorbose transport | L-sorbose [extracellular] => L-sorbose [cytoplasm] | several | - | HXT15 | -
L-sorbose transport | L-sorbose [cytoplasm] => L-sorbose [extracellular] | several | - | HXT15 | -
L-sorbose transport | L-sorbose [extracellular] => L-sorbose [cytoplasm] | several | - | HXT7 | -
L-sorbose transport | L-sorbose [cytoplasm] => L-sorbose [extracellular] | several | - | HXT7 | -
L-sorbose transport | L-sorbose [extracellular] => L-sorbose [cytoplasm] | several | - | HXT6 | -
L-sorbose transport | L-sorbose [cytoplasm] => L-sorbose [extracellular] | several | - | HXT6 | -
L-sorbose transport | L-sorbose [extracellular] => L-sorbose [cytoplasm] | several | - | HXT3 | -
L-sorbose transport | L-sorbose [cytoplasm] => L-sorbose [extracellular] | several | - | HXT3 | -
L-sorbose transport | L-sorbose [extracellular] => L-sorbose [cytoplasm] | several | - | HXT13 | -
L-sorbose transport | L-sorbose [cytoplasm] => L-sorbose [extracellular] | several | - | HXT13 | -
L-sorbose transport | L-sorbose [extracellular] => L-sorbose [cytoplasm] | several | - | HXT10 | -
L-sorbose transport | L-sorbose [cytoplasm] => L-sorbose [extracellular] | several | - | HXT10 | -
L-sorbose transport | L-sorbose [extracellular] => L-sorbose [cytoplasm] | several | - | HXT4 | -
L-sorbose transport | L-sorbose [cytoplasm] => L-sorbose [extracellular] | several | - | HXT4 | -
L-sorbose transport | L-sorbose [extracellular] => L-sorbose [cytoplasm] | several | - | HXT1 | -
L-sorbose transport | L-sorbose [cytoplasm] => L-sorbose [extracellular] | several | - | HXT1 | -
L-sorbose transport | L-sorbose [extracellular] => L-sorbose [cytoplasm] | several | - | HXT5 | -
L-sorbose transport | L-sorbose [cytoplasm] => L-sorbose [extracellular] | several | - | HXT5 | -
S-adenosyl-L-homocysteine transport | S-adenosyl-L-homocysteine [cytoplasm] <=> S-adenosyl-L-homocysteine [mitochondrion] | several | - | - | -
trehalose transporter | H+ [cytoplasm] + trehalose [cytoplasm] => H+ [extracellular] + trehalose [extracellular] | several | - | MAL11 | -
trehalose transporter | H+ [extracellular] + trehalose [extracellular] => H+ [cytoplasm] + trehalose [cytoplasm] | several | - | MAL11 | -
trehalose vacuolar transport | trehalose [cytoplasm] <=> trehalose [vacuole] | several | - | - | -
xylitol transport | xylitol [extracellular] => xylitol [cytoplasm] | several | - | HXT15 | -
xylitol transport | xylitol [cytoplasm] => xylitol [extracellular] | several | - | HXT15 | -
xylitol transport | xylitol [extracellular] => xylitol [cytoplasm] | several | - | FPS1 | -
xylitol transport | xylitol [cytoplasm] => xylitol [extracellular] | several | - | FPS1 | -
butyrate (n-C4:0) transport | butyrate [extracellular] => butyrate [cytoplasm] | several | - | AQR1 | -
butyrate (n-C4:0) transport | butyrate [cytoplasm] => butyrate [extracellular] | several | - | AQR1 | -
butyrate (n-C4:0) transport, cytoplasm-peroxisome | butyrate [cytoplasm] <=> butyrate [peroxisome] | several | - | - | -
hexanoate (n-C6:0) transport | hexanoate [extracellular] => hexanoate [cytoplasm] | several | - | AQR1 | -
hexanoate (n-C6:0) transport | hexanoate [cytoplasm] => hexanoate [extracellular] | several | - | AQR1 | -
hexanoate (n-C6:0) transport, cytoplasm-peroxisome | hexanoate [cytoplasm] <=> hexanoate [peroxisome] | several | - | - | -
CTP transport, cytoplasm-ER membrane | CTP [cytoplasm] <=> CTP [endoplasmic reticulum membrane] | several | - | - | -
S-adenosyl-L-homocysteine transport, cytoplasm-ER membrane | S-adenosyl-L-homocysteine [cytoplasm] <=> S-adenosyl-L-homocysteine [endoplasmic reticulum membrane] | several | - | - | -
phosphatidyl-L-serine (1-16:0, 2-16:1) transport, ER membrane-mitochondrial membrane | phosphatidyl-L-serine (1-16:0, 2-16:1) [endoplasmic reticulum membrane] <=> phosphatidyl-L-serine (1-16:0, 2-16:1) [mitochondrial membrane] | several | - | - | -
phosphatidyl-L-serine (1-16:1, 2-16:1) transport, ER membrane-mitochondrial membrane | phosphatidyl-L-serine (1-16:1, 2-16:1) [endoplasmic reticulum membrane] <=> phosphatidyl-L-serine (1-16:1, 2-16:1) [mitochondrial membrane] | several | - | - | -
phosphatidyl-L-serine (1-18:0, 2-16:1) transport, ER membrane-mitochondrial membrane | phosphatidyl-L-serine (1-18:0, 2-16:1) [endoplasmic reticulum membrane] <=> phosphatidyl-L-serine (1-18:0, 2-16:1) [mitochondrial membrane] | several | - | - | -
phosphatidyl-L-serine (1-18:1, 2-16:1) transport, ER membrane-mitochondrial membrane | phosphatidyl-L-serine (1-18:1, 2-16:1) [endoplasmic reticulum membrane] <=> phosphatidyl-L-serine (1-18:1, 2-16:1) [mitochondrial membrane] | several | - | - | -
phosphatidyl-L-serine (1-16:0, 2-18:1) transport, ER membrane-mitochondrial membrane | phosphatidyl-L-serine (1-16:0, 2-18:1) [endoplasmic reticulum membrane] <=> phosphatidyl-L-serine (1-16:0, 2-18:1) [mitochondrial membrane] | several | - | - | -
phosphatidyl-L-serine (1-16:1, 2-18:1) transport, ER membrane-mitochondrial membrane | phosphatidyl-L-serine (1-16:1, 2-18:1) [endoplasmic reticulum membrane] <=> phosphatidyl-L-serine (1-16:1, 2-18:1) [mitochondrial membrane] | several | - | - | -
phosphatidyl-L-serine (1-18:0, 2-18:1) transport, ER membrane-mitochondrial membrane | phosphatidyl-L-serine (1-18:0, 2-18:1) [endoplasmic reticulum membrane] <=> phosphatidyl-L-serine (1-18:0, 2-18:1) [mitochondrial membrane] | several | - | - | -
phosphatidyl-L-serine (1-18:1, 2-18:1) transport, ER membrane-mitochondrial membrane | phosphatidyl-L-serine (1-18:1, 2-18:1) [endoplasmic reticulum membrane] <=> phosphatidyl-L-serine (1-18:1, 2-18:1) [mitochondrial membrane] | several | - | - | -
phosphatidyl-L-serine (1-16:0, 2-16:1) transport, ER membrane-Golgi membrane | phosphatidyl-L-serine (1-16:0, 2-16:1) [endoplasmic reticulum membrane] => phosphatidyl-L-serine (1-16:0, 2-16:1) [Golgi membrane] | several | - | NEO1 | -
phosphatidyl-L-serine (1-16:0, 2-16:1) transport, ER membrane-Golgi membrane | phosphatidyl-L-serine (1-16:0, 2-16:1) [Golgi membrane] => phosphatidyl-L-serine (1-16:0, 2-16:1) [endoplasmic reticulum membrane] | several | - | NEO1 | -
phosphatidyl-L-serine (1-16:0, 2-16:1) transport, ER membrane-Golgi membrane | phosphatidyl-L-serine (1-16:0, 2-16:1) [endoplasmic reticulum membrane] => phosphatidyl-L-serine (1-16:0, 2-16:1) [Golgi membrane] | several | - | DNF3 | -
phosphatidyl-L-serine (1-16:0, 2-16:1) transport, ER membrane-Golgi membrane | phosphatidyl-L-serine (1-16:0, 2-16:1) [Golgi membrane] => phosphatidyl-L-serine (1-16:0, 2-16:1) [endoplasmic reticulum membrane] | several | - | DNF3 | -
phosphatidyl-L-serine (1-16:0, 2-16:1) transport, ER membrane-vacuolar membrane | phosphatidyl-L-serine (1-16:0, 2-16:1) [endoplasmic reticulum membrane] <=> phosphatidyl-L-serine (1-16:0, 2-16:1) [vacuolar membrane] | several | - | - | -
phosphatidyl-L-serine (1-16:0, 2-16:1) transport, ER membrane-cell envelope | phosphatidyl-L-serine (1-16:0, 2-16:1) [endoplasmic reticulum membrane] => phosphatidyl-L-serine (1-16:0, 2-16:1) [cell envelope] | several | - | NEO1 | -
phosphatidyl-L-serine (1-16:0, 2-16:1) transport, ER membrane-cell envelope | phosphatidyl-L-serine (1-16:0, 2-16:1) [cell envelope] => phosphatidyl-L-serine (1-16:0, 2-16:1) [endoplasmic reticulum membrane] | several | - | NEO1 | -
phosphatidyl-L-serine (1-16:0, 2-16:1) [endoplasmic reticulum membrane] SLIME rxn | phosphatidyl-L-serine (1-16:0, 2-16:1) [endoplasmic reticulum membrane] => 0.256429 C16:0 chain [cytoplasm] + 0.254413 C16:1 chain [cytoplasm] + 0.733964 phosphatidyl-L-serine backbone [endoplasmic reticulum membrane] | several | - | - | -
phosphatidyl-L-serine transport, ER membrane-cytoplasm | phosphatidyl-L-serine backbone [endoplasmic reticulum membrane] <=> phosphatidyl-L-serine backbone [cytoplasm] | several | - | - | -
phosphatidyl-L-serine (1-16:1, 2-16:1) transport, ER membrane-Golgi membrane | phosphatidyl-L-serine (1-16:1, 2-16:1) [endoplasmic reticulum membrane] => phosphatidyl-L-serine (1-16:1, 2-16:1) [Golgi membrane] | several | - | NEO1 | -
phosphatidyl-L-serine (1-16:1, 2-16:1) transport, ER membrane-Golgi membrane | phosphatidyl-L-serine (1-16:1, 2-16:1) [Golgi membrane] => phosphatidyl-L-serine (1-16:1, 2-16:1) [endoplasmic reticulum membrane] | several | - | NEO1 | -
phosphatidyl-L-serine (1-16:1, 2-16:1) transport, ER membrane-Golgi membrane | phosphatidyl-L-serine (1-16:1, 2-16:1) [endoplasmic reticulum membrane] => phosphatidyl-L-serine (1-16:1, 2-16:1) [Golgi membrane] | several | - | DNF3 | -
phosphatidyl-L-serine (1-16:1, 2-16:1) transport, ER membrane-Golgi membrane | phosphatidyl-L-serine (1-16:1, 2-16:1) [Golgi membrane] => phosphatidyl-L-serine (1-16:1, 2-16:1) [endoplasmic reticulum membrane] | several | - | DNF3 | -
phosphatidyl-L-serine (1-16:1, 2-16:1) transport, ER membrane-vacuolar membrane | phosphatidyl-L-serine (1-16:1, 2-16:1) [endoplasmic reticulum membrane] <=> phosphatidyl-L-serine (1-16:1, 2-16:1) [vacuolar membrane] | several | - | - | -
phosphatidyl-L-serine (1-16:1, 2-16:1) transport, ER membrane-cell envelope | phosphatidyl-L-serine (1-16:1, 2-16:1) [endoplasmic reticulum membrane] => phosphatidyl-L-serine (1-16:1, 2-16:1) [cell envelope] | several | - | NEO1 | -
phosphatidyl-L-serine (1-16:1, 2-16:1) transport, ER membrane-cell envelope | phosphatidyl-L-serine (1-16:1, 2-16:1) [cell envelope] => phosphatidyl-L-serine (1-16:1, 2-16:1) [endoplasmic reticulum membrane] | several | - | NEO1 | -
phosphatidyl-L-serine (1-16:1, 2-16:1) [endoplasmic reticulum membrane] SLIME rxn | phosphatidyl-L-serine (1-16:1, 2-16:1) [endoplasmic reticulum membrane] => 0.508826 C16:1 chain [cytoplasm] + 0.731948 phosphatidyl-L-serine backbone [endoplasmic reticulum membrane] | several | - | - | -
phosphatidyl-L-serine (1-18:0, 2-16:1) transport, ER membrane-Golgi membrane | phosphatidyl-L-serine (1-18:0, 2-16:1) [endoplasmic reticulum membrane] => phosphatidyl-L-serine (1-18:0, 2-16:1) [Golgi membrane] | several | - | NEO1 | -
phosphatidyl-L-serine (1-18:0, 2-16:1) transport, ER membrane-Golgi membrane | phosphatidyl-L-serine (1-18:0, 2-16:1) [Golgi membrane] => phosphatidyl-L-serine (1-18:0, 2-16:1) [endoplasmic reticulum membrane] | several | - | NEO1 | -
phosphatidyl-L-serine (1-18:0, 2-16:1) transport, ER membrane-Golgi membrane | phosphatidyl-L-serine (1-18:0, 2-16:1) [endoplasmic reticulum membrane] => phosphatidyl-L-serine (1-18:0, 2-16:1) [Golgi membrane] | several | - | DNF3 | -
phosphatidyl-L-serine (1-18:0, 2-16:1) transport, ER membrane-Golgi membrane | phosphatidyl-L-serine (1-18:0, 2-16:1) [Golgi membrane] => phosphatidyl-L-serine (1-18:0, 2-16:1) [endoplasmic reticulum membrane] | several | - | DNF3 | -
phosphatidyl-L-serine (1-18:0, 2-16:1) transport, ER membrane-vacuolar membrane | phosphatidyl-L-serine (1-18:0, 2-16:1) [endoplasmic reticulum membrane] <=> phosphatidyl-L-serine (1-18:0, 2-16:1) [vacuolar membrane] | several | - | - | -
phosphatidyl-L-serine (1-18:0, 2-16:1) transport, ER membrane-cell envelope | phosphatidyl-L-serine (1-18:0, 2-16:1) [endoplasmic reticulum membrane] => phosphatidyl-L-serine (1-18:0, 2-16:1) [cell envelope] | several | - | NEO1 | -
phosphatidyl-L-serine (1-18:0, 2-16:1) transport, ER membrane-cell envelope | phosphatidyl-L-serine (1-18:0, 2-16:1) [cell envelope] => phosphatidyl-L-serine (1-18:0, 2-16:1) [endoplasmic reticulum membrane] | several | - | NEO1 | -
phosphatidyl-L-serine (1-18:0, 2-16:1) [endoplasmic reticulum membrane] SLIME rxn | phosphatidyl-L-serine (1-18:0, 2-16:1) [endoplasmic reticulum membrane] => 0.284483 C18:0 chain [cytoplasm] + 0.254413 C16:1 chain [cytoplasm] + 0.762018 phosphatidyl-L-serine backbone [endoplasmic reticulum membrane] | several | - | - | -
phosphatidyl-L-serine (1-18:1, 2-16:1) transport, ER membrane-Golgi membrane | phosphatidyl-L-serine (1-18:1, 2-16:1) [endoplasmic reticulum membrane] => phosphatidyl-L-serine (1-18:1, 2-16:1) [Golgi membrane] | several | - | NEO1 | -
phosphatidyl-L-serine (1-18:1, 2-16:1) transport, ER membrane-Golgi membrane | phosphatidyl-L-serine (1-18:1, 2-16:1) [Golgi membrane] => phosphatidyl-L-serine (1-18:1, 2-16:1) [endoplasmic reticulum membrane] | several | - | NEO1 | -
phosphatidyl-L-serine (1-18:1, 2-16:1) transport, ER membrane-Golgi membrane | phosphatidyl-L-serine (1-18:1, 2-16:1) [endoplasmic reticulum membrane] => phosphatidyl-L-serine (1-18:1, 2-16:1) [Golgi membrane] | several | - | DNF3 | -
phosphatidyl-L-serine (1-18:1, 2-16:1) transport, ER membrane-Golgi membrane | phosphatidyl-L-serine (1-18:1, 2-16:1) [Golgi membrane] => phosphatidyl-L-serine (1-18:1, 2-16:1) [endoplasmic reticulum membrane] | several | - | DNF3 | -
phosphatidyl-L-serine (1-18:1, 2-16:1) transport, ER membrane-vacuolar membrane | phosphatidyl-L-serine (1-18:1, 2-16:1) [endoplasmic reticulum membrane] <=> phosphatidyl-L-serine (1-18:1, 2-16:1) [vacuolar membrane] | several | - | - | -
phosphatidyl-L-serine (1-18:1, 2-16:1) transport, ER membrane-cell envelope | phosphatidyl-L-serine (1-18:1, 2-16:1) [endoplasmic reticulum membrane] => phosphatidyl-L-serine (1-18:1, 2-16:1) [cell envelope] | several | - | NEO1 | -

Subsystem: Transport